A KEGG organism pathway
Organism: Klebsiella variicola 342 (Prokaryotes > Bacteria > Enterobacteria > Klebsiella)
The steps and any description are KEGG's general ones. This genome's genes are matched to them by orthology.

## Reaction sequence 1
1. L-Valine <=> 3-Methyl-2-oxobutanoic acid. L-Valine + 2-Oxoglutarate <=> 3-Methyl-2-oxobutanoic acid + L-Glutamate (R01214, EC 2.6.1.42). Catalysed by branched-chain amino acid aminotransferase: ilvE (KPK_5411).
2. 3-Methyl-2-oxobutanoic acid => 2-Dehydropantoate. 5,10-Methylenetetrahydrofolate + 3-Methyl-2-oxobutanoic acid + H2O <=> Tetrahydrofolate + 2-Dehydropantoate (R01226, EC 2.1.2.11). Catalysed by 3-methyl-2-oxobutanoate hydroxymethyltransferase: panB (KPK_4595).
3. 2-Dehydropantoate <=> (R)-Pantoate. (R)-Pantoate + NADP+ <=> 2-Dehydropantoate + NADPH + H+ (R02472, EC 1.1.1.169). Catalysed by 2-dehydropantoate 2-reductase: KPK_3015, panE (KPK_4306), KPK_B0015.
4. New starting compound: L-Aspartate => beta-Alanine. L-Aspartate <=> beta-Alanine + CO2 (R00489, EC 4.1.1.11). Catalysed by aspartate 1-decarboxylase: panD (KPK_4597).
5. (R)-Pantoate + beta-Alanine => Pantothenate. ATP + (R)-Pantoate + beta-Alanine <=> AMP + Diphosphate + Pantothenate (R02473, EC 6.3.2.1). Catalysed by pantoate--beta-alanine ligase: panC (KPK_4596).

## Reaction sequence 2
1. Pantothenate => D-4'-Phosphopantothenate. ATP + Pantothenate <=> ADP + D-4'-Phosphopantothenate (R03018, EC 2.7.1.33). Catalysed by type I pantothenate kinase: coaA (KPK_5321).
2. D-4'-Phosphopantothenate => (R)-4'-Phosphopantothenoyl-L-cysteine. CTP + D-4'-Phosphopantothenate + L-Cysteine <=> CMP + Diphosphate + (R)-4'-Phosphopantothenoyl-L-cysteine (R04231, EC 6.3.2.5). Catalysed by phosphopantothenoylcysteine decarboxylase / phosphopantothenate---cysteine ligase: coaBC (KPK_0115).
3. (R)-4'-Phosphopantothenoyl-L-cysteine => Pantetheine 4'-phosphate. (R)-4'-Phosphopantothenoyl-L-cysteine <=> Pantetheine 4'-phosphate + CO2 (R03269, EC 4.1.1.36). Catalysed by phosphopantothenoylcysteine decarboxylase / phosphopantothenate---cysteine ligase: coaBC.
4. Pantetheine 4'-phosphate <=> Dephospho-CoA. ATP + Pantetheine 4'-phosphate <=> Diphosphate + Dephospho-CoA (R03035, EC 2.7.7.3). Catalysed by pantetheine-phosphate adenylyltransferase: coaD (KPK_0120).
5. Dephospho-CoA => CoA. ATP + Dephospho-CoA <=> ADP + CoA (R00130, EC 2.7.1.24). Catalysed by dephospho-CoA kinase: coaE (KPK_4635).

## Further reactions
* Pantetheine 4'-phosphate <=> Dephospho-CoA. Dephospho-CoA + H2O <=> Pantetheine 4'-phosphate + AMP (R03036, EC 3.6.1.9). Catalysed by nucleoside triphosphate diphosphatase: KPK_0997.
* CoA + Apo-[acyl-carrier protein] => Acyl-carrier protein + Adenosine 3',5'-bisphosphate. CoA + Apo-[acyl-carrier protein] <=> Adenosine 3',5'-bisphosphate + Acyl-carrier protein (R01625, EC 2.7.8.7). Catalysed by holo-[acyl-carrier protein] synthase: acpS (KPK_1234).
* Acyl-carrier protein => Pantetheine 4'-phosphate + Apo-[acyl-carrier protein]. Acyl-carrier protein + H2O <=> Pantetheine 4'-phosphate + Apo-[acyl-carrier protein] (R01623, EC 3.1.4.14). Catalysed by acyl carrier protein phosphodiesterase: acpH (KPK_4330).
* Pyruvate => (S)-2-Acetolactate. (S)-2-Acetolactate + CO2 <=> 2 Pyruvate (R00226, EC 2.2.1.6). Catalysed by acetolactate synthase I/II/III large subunit: ilvI (KPK_4659), alsS (KPK_2270), KPK_1037, ilvG (KPK_5413), ilvB (KPK_0026); acetolactate synthase I/III small subunit: ilvH (KPK_4658), ilvN (KPK_0027); acetolactate synthase II small subunit: ilvM (KPK_5412).
* (S)-2-Acetolactate => (R)-2,3-Dihydroxy-3-methylbutanoate. (R)-2,3-Dihydroxy-3-methylbutanoate + NADP+ <=> (S)-2-Acetolactate + NADPH + H+ (R04439, EC 1.1.1.86). Catalysed by ketol-acid reductoisomerase: ilvC (KPK_5407).
* (R)-2,3-Dihydroxy-3-methylbutanoate => 3-Methyl-2-oxobutanoic acid. (R)-2,3-Dihydroxy-3-methylbutanoate <=> 3-Methyl-2-oxobutanoic acid + H2O (R04441, EC 4.2.1.9). Catalysed by dihydroxy-acid dehydratase: ilvD (KPK_5410).
* 3-Ureidopropionate => beta-Alanine. 3-Ureidopropionate + H2O <=> beta-Alanine + CO2 + Ammonia (R00905, EC 3.5.1.6). Catalysed by beta-ureidopropionase / N-carbamoyl-L-amino-acid hydrolase: KPK_4016.
* Pantetheine => Pantetheine 4'-phosphate. ATP + Pantetheine <=> ADP + Pantetheine 4'-phosphate (R02971, EC 2.7.1.33). Catalysed by type I pantothenate kinase: coaA.
* N-((R)-Pantothenoyl)-L-cysteine => (R)-4'-Phosphopantothenoyl-L-cysteine. ATP + N-((R)-Pantothenoyl)-L-cysteine <=> ADP + (R)-4'-Phosphopantothenoyl-L-cysteine (R04391, EC 2.7.1.33). Catalysed by type I pantothenate kinase: coaA.

This pathway is Pantothenate and CoA biosynthesis - Klebsiella variicola 342.
KEGG pathway kpe00770
Class: Metabolism > Metabolism of cofactors and vitamins

## Modules complete in this genome
* Valine/isoleucine biosynthesis, pyruvate => valine / 2-oxobutanoate => isoleucine (M00019)
* Pantothenate biosynthesis, valine/L-aspartate => pantothenate (M00119)
* Coenzyme A biosynthesis, pantothenate => CoA (M00120)
